A KEGG organism pathway
Organism: Brochothrix campestris (Prokaryotes > Bacteria > Bacilli > Brochothrix)
Derived from the reference map by orthology, which does not show that the pathway is active here.
Only part of this genome's gene assignments is listed here.

[Reaction sequence 1 (genes listed for only part of it)]
Step 1: beta-D-Glucose 6-phosphate => D-Glucono-1,5-lactone 6-phosphate. Reaction R02736 or R10907.
Step 2: D-Glucono-1,5-lactone 6-phosphate => 6-Phospho-D-gluconate. Reaction R02035.
Step 3: 6-Phospho-D-gluconate => D-Ribulose 5-phosphate. 6-Phospho-D-gluconate + NADP+ <=> D-Ribulose 5-phosphate + CO2 + NADPH + H+ (R01528, EC 1.1.1.44). Catalysed by 6-phosphogluconate dehydrogenase: gndA (ACJYYY_08785). Alternatively: 6-Phospho-D-gluconate + NAD+ <=> D-Ribulose 5-phosphate + CO2 + NADH + H+ (R10221, EC 1.1.1.343). Catalysed by 6-phosphogluconate dehydrogenase: gndA.

[Further reactions]
* Fumarate <=> (S)-Malate. (S)-Malate <=> Fumarate + H2O (R01082, EC 4.2.1.2). Catalysed by fumarate hydratase, class II: fumC (ACJYYY_03640).
* 3-Phospho-D-glyceroyl phosphate <=> D-Glyceraldehyde 3-phosphate. D-Glyceraldehyde 3-phosphate + Orthophosphate + NAD+ <=> 3-Phospho-D-glyceroyl phosphate + NADH + H+ (R01061, EC 1.2.1.12). Catalysed by glyceraldehyde 3-phosphate dehydrogenase (phosphorylating): gap (ACJYYY_01285).
* D-Glyceraldehyde 3-phosphate <=> Glycerone phosphate (R01015, EC 5.3.1.1). Catalysed by triosephosphate isomerase (TIM): tpiA (ACJYYY_01295).
* 3-Phospho-D-glycerate <=> 2-Phospho-D-glycerate. 2-Phospho-D-glycerate <=> 3-Phospho-D-glycerate (R01518, EC 5.4.2.11). Catalysed by 2,3-bisphosphoglycerate-dependent phosphoglycerate mutase: gpmA (ACJYYY_03270).
* Glycine => Ammonia. Glycine + Tetrahydrofolate + NAD+ <=> 5,10-Methylenetetrahydrofolate + Ammonia + CO2 + NADH + H+ (R01221, EC 1.4.1.27). Catalysed by glycine cleavage system T protein (aminomethyltransferase): gcvT (ACJYYY_04280).
* [Protein]-S8-aminomethyldihydrolipoyllysine + Tetrahydrofolate <=> Dihydrolipoylprotein + 5,10-Methylenetetrahydrofolate + Ammonia (R04125, EC 2.1.2.10). Catalysed by glycine cleavage system T protein (aminomethyltransferase): gcvT.
* L-Serine => Ammonia + Pyruvate. L-Serine <=> Pyruvate + Ammonia (R00220, EC 4.3.1.19). Catalysed by threonine dehydratase: ilvA (ACJYYY_03990).

The pathway described above: Carbon metabolism - Brochothrix campestris
KEGG pathway bcam01200
Class: Pathway map
